One subsystem of SRR9222348.asm1 (Gibbons-Lab/2021_microbiome_course_data), a genome-scale metabolic model of an organism or community that the file does not name: 3 reactions and 6 genes.
The model file names no subsystems; reactions are grouped by the subsystem or pathway that their identifiers have in BiGG, VMH, KEGG or MetaCyc, so a group may be only a fragment of its pathway.

reaction | equation | compartment | EC | gene rule | PMID
2-dehydro-3-deoxy-phosphogluconate aldolase | 4 Hydroxy 2 oxoglutarate <-> Glyoxylate + Pyruvate | cytosol | 4.1.3.16, 4.1.3.42 | k141_23_37 and k141_526_2 | -
Glyoxylate oxidase | Glyoxylate + H2O + NAD+ -> 2 H+ + NADH + Oxalate | cytosol | - | k141_304_17 | -
(3R)-3-Hydroxybutanoyl-CoA hydro-lyase | (R)-3-Hydroxybutyryl-CoA <-> Crotonoyl-CoA + H2O | cytosol | 4.2.1.55 | k141_402_104 or k141_402_136 or k141_994_8 | -

Genes: k141_23_37, k141_526_2, k141_304_17, k141_402_104, k141_402_136, k141_994_8

Subsystem: Glyoxylate and dicarboxylate metabolism